A KEGG organism pathway
Organism: Halanaeroarchaeum sp. HSR-CO (Prokaryotes > Archaea > Methanobacteriota > Halanaeroarchaeum) (part 3 of 5)
The steps and any description are KEGG's general ones. This genome's genes are matched to them by orthology.

Reaction sequence 37:
Step 5: Hydroxymethylbilane <=> Uroporphyrinogen III. Reaction R03165 (hemD), as in step 6 of reaction sequence 35.
Step 6: Uroporphyrinogen III <=> Coproporphyrinogen III. Reaction R03197 (hemE), as in step 7 of reaction sequence 35.
Step 7: Coproporphyrinogen III <=> Coproporphyrin III. Coproporphyrinogen III + 3 Oxygen <=> Coproporphyrin III + 3 Hydrogen peroxide (R04178, EC 1.3.3.15). Catalysed by protoporphyrinogen/coproporphyrinogen III oxidase: hemY, hemY3.
Step 8: Coproporphyrin III <=> Fe-coproporphyrin III. Fe-coproporphyrin III + 2 H+ <=> Coproporphyrin III + Fe2+ (R11329, EC 4.99.1.9). Catalysed by protoporphyrin/coproporphyrin ferrochelatase: hemH.
Step 9: Fe-coproporphyrin III <=> Heme. Fe-coproporphyrin III + 2 Hydrogen peroxide <=> Heme + 2 CO2 + 4 H2O (R11522, EC 1.3.98.5). Catalysed by hydrogen peroxide-dependent heme synthase: ywfI (HSRCO_2607).

Reaction sequence 38:
Step 1: ADP <=> dADP. dADP + Thioredoxin disulfide + H2O <=> Thioredoxin + ADP (R02017, EC 1.17.4.1). Catalysed by ribonucleoside-diphosphate reductase alpha chain: nrdA (HSRCO_2328), nrdA2 (HSRCO_2582).
Step 2: dADP <=> dATP. ATP + dADP <=> ADP + dATP (R01137, EC 2.7.4.6). Catalysed by nucleoside-diphosphate kinase: ndk.
Step 3: New starting compound: GDP <=> dGDP. dGDP + Thioredoxin disulfide + H2O <=> GDP + Thioredoxin (R02019, EC 1.17.4.1). Catalysed by ribonucleoside-diphosphate reductase alpha chain: nrdA, nrdA2.
Step 4: dGDP <=> dGTP. ATP + dGDP <=> ADP + dGTP (R01857, EC 2.7.4.6). Catalysed by nucleoside-diphosphate kinase: ndk.
Step 5: New starting compound: CDP <=> dCDP. dCDP + Thioredoxin disulfide + H2O <=> Thioredoxin + CDP (R02024, EC 1.17.4.1). Catalysed by ribonucleoside-diphosphate reductase alpha chain: nrdA, nrdA2.
Step 6: dCDP <=> dCTP. ATP + dCDP <=> ADP + dCTP (R02326, EC 2.7.4.6). Catalysed by nucleoside-diphosphate kinase: ndk.
Step 7: New starting compound: UDP <=> dUDP. dUDP + Thioredoxin disulfide + H2O <=> Thioredoxin + UDP (R02018, EC 1.17.4.1). Catalysed by ribonucleoside-diphosphate reductase alpha chain: nrdA, nrdA2.
Step 8: dUDP <=> dUTP. ATP + dUDP <=> ADP + dUTP (R02331, EC 2.7.4.6). Catalysed by nucleoside-diphosphate kinase: ndk.

Reaction sequence 39 (genes listed for only part of it):
Step 1: Glycine <=> L-Serine. Reaction R00945 (glyA), as in step 1 of reaction sequence 18.
Step 2: L-Serine <=> Hydroxypyruvate. L-Serine + Glyoxylate <=> Hydroxypyruvate + Glycine (R00588, EC 2.6.1.45). Catalysed by alanine-glyoxylate transaminase / serine-glyoxylate transaminase / serine-pyruvate transaminase: pucG (HSRCO_2224).
Step 3: Hydroxypyruvate <=> D-Glycerate. Reaction R01388. No gene is listed for this step.
Step 4: D-Glycerate <=> 2-Phospho-D-glycerate. D-Glycerate + ATP <=> 2-Phospho-D-glycerate + ADP (R08572, EC 2.7.1.165). Catalysed by glycerate 2-kinase: gckA (HSRCO_1015).
Step 5: 2-Phospho-D-glycerate <=> Phosphoenolpyruvate. Reaction R00658 (eno), as in step 2 of reaction sequence 4.
Step 6: Phosphoenolpyruvate <=> Oxaloacetate. Reaction R00345 (ppc), as in step 3 of reaction sequence 31.
Step 7: Oxaloacetate <=> (S)-Malate. Reaction R00342 (mdh), as in step 10 of reaction sequence 1.
Step 8: (S)-Malate <=> L-Malyl-CoA. Reaction R01256. No gene is listed for this step.
Step 9: L-Malyl-CoA <=> Glyoxylate. Reaction R00473 (mcl2), as in step 5 of reaction sequence 7.
Step 10: Glyoxylate <=> Glycine. Reaction R00588 (pucG), as in step 2 of reaction sequence 39.

Reaction sequence 40 (genes listed for only part of it):
Step 1: L-Aspartate <=> 4-Phospho-L-aspartate. Reaction R00480 (lysC), as in step 1 of reaction sequence 10.
Step 2: 4-Phospho-L-aspartate <=> L-Aspartate 4-semialdehyde. Reaction R02291 (asd), as in step 2 of reaction sequence 10.
Step 3: L-Aspartate 4-semialdehyde <=> L-Homoserine. Reaction R01773 (thrA), as in step 3 of reaction sequence 10. Alternatively: Reaction R01775 (thrA), as in step 3 of reaction sequence 10.
Step 4: L-Homoserine <=> O-Succinyl-L-homoserine. Succinyl-CoA + L-Homoserine <=> CoA + O-Succinyl-L-homoserine (R01777, EC 2.3.1.46). Catalysed by homoserine O-acetyltransferase/O-succinyltransferase: met2 (HSRCO_2868).
Step 5: O-Succinyl-L-homoserine <=> L-Cystathionine. Reaction R03260. No gene is listed for this step.
Step 6: From the product of step 3: L-Homoserine <=> O-Phospho-L-homoserine. Reaction R01771 (thrB), as in step 4 of reaction sequence 10.
Step 7: O-Phospho-L-homoserine <=> L-Cystathionine. Reaction R13363. No gene is listed for this step.
Step 8: L-Cystathionine <=> L-Homocysteine. Reaction R01286. No gene is listed for this step.
Step 9: L-Homocysteine <=> L-Methionine. 5-Methyltetrahydropteroyltri-L-glutamate + L-Homocysteine <=> Tetrahydropteroyltri-L-glutamate + L-Methionine (R04405, EC 2.1.1.14). Catalysed by 5-methyltetrahydropteroyltriglutamate--homocysteine methyltransferase: metE (HSRCO_2011), metE2 (HSRCO_2012).

Reaction sequence 41 (genes listed for only part of it):
Step 1: Chorismate <=> Isochorismate (R01717, EC 5.4.4.2). Catalysed by menaquinone-specific isochorismate synthase: menF (HSRCO_1648).
Step 2: Isochorismate <=> 2-Succinyl-5-enolpyruvyl-6-hydroxy-3-cyclohexene-1-carboxylate. Isochorismate + 2-Oxoglutarate <=> 2-Succinyl-5-enolpyruvyl-6-hydroxy-3-cyclohexene-1-carboxylate + CO2 (R08165, EC 2.2.1.9). Catalysed by 2-succinyl-5-enolpyruvyl-6-hydroxy-3-cyclohexene-1-carboxylate synthase: menD (HSRCO_1649).
Step 3: 2-Succinyl-5-enolpyruvyl-6-hydroxy-3-cyclohexene-1-carboxylate <=> (1R,6R)-6-Hydroxy-2-succinylcyclohexa-2,4-diene-1-carboxylate. Reaction R08166. No gene is listed for this step.
Step 4: (1R,6R)-6-Hydroxy-2-succinylcyclohexa-2,4-diene-1-carboxylate <=> 2-Succinylbenzoate. 2-Succinylbenzoate + H2O <=> (1R,6R)-6-Hydroxy-2-succinylcyclohexa-2,4-diene-1-carboxylate (R04031, EC 4.2.1.113). Catalysed by o-succinylbenzoate synthase: rspA2 (HSRCO_1652).
Step 5: 2-Succinylbenzoate <=> 2-Succinylbenzoyl-CoA. ATP + 2-Succinylbenzoate + CoA <=> AMP + Diphosphate + 2-Succinylbenzoyl-CoA (R04030, EC 6.2.1.26). Catalysed by o-succinylbenzoate---CoA ligase: caiC4 (HSRCO_1653).
Step 6: 2-Succinylbenzoyl-CoA <=> 1,4-Dihydroxy-2-naphthoyl-CoA. 2-Succinylbenzoyl-CoA <=> 1,4-Dihydroxy-2-naphthoyl-CoA + H2O (R07263, EC 4.1.3.36). Catalysed by naphthoate synthase: menB (HSRCO_1650).
Step 7: 1,4-Dihydroxy-2-naphthoyl-CoA <=> 1,4-Dihydroxy-2-naphthoate. Reaction R07262. No gene is listed for this step.
Step 8: 1,4-Dihydroxy-2-naphthoate + all-trans-Polyprenyl diphosphate <=> Demethylmenaquinol. all-trans-Polyprenyl diphosphate + 1,4-Dihydroxy-2-naphthoate <=> Demethylmenaquinol + Diphosphate + CO2 (R10757, EC 2.5.1.74). Catalysed by 1,4-dihydroxy-2-naphthoate polyprenyltransferase: menA (HSRCO_1651).
Step 9: Demethylmenaquinol <=> Menaquinol. Reaction R09736. No gene is listed for this step.

Reaction sequence 42 (genes listed for only part of it):
Step 1: Cob(II)yrinate a,c diamide <=> Adenosyl cobyrinate a,c diamide. 2 ATP + 2 Cob(II)yrinate a,c diamide + [Reduced NADPH---hemoprotein reductase] <=> 2 Triphosphate + 2 Adenosyl cobyrinate a,c diamide + [Oxidized NADPH---hemoprotein reductase] (R12184, EC 2.5.1.17). Catalysed by cob(I)alamin adenosyltransferase: pduO (HSRCO_2285); cob(I)alamin adenosyltransferase: btuR (HSRCO_0494).
Step 2: Adenosyl cobyrinate a,c diamide <=> Adenosyl cobyrinate hexaamide. Adenosyl cobyrinate a,c diamide + 4 L-Glutamine + 4 ATP + 4 H2O <=> Adenosyl cobyrinate hexaamide + 4 L-Glutamate + 4 Orthophosphate + 4 ADP (R05225, EC 6.3.5.10). Catalysed by adenosylcobyric acid synthase: cobQ (HSRCO_0493).
Step 3: Adenosyl cobyrinate hexaamide <=> Adenosyl cobinamide. ATP + Adenosyl cobyrinate hexaamide + (R)-1-Aminopropan-2-ol <=> ADP + Orthophosphate + Adenosyl cobinamide (R07302, EC 6.3.1.10). Catalysed by adenosylcobinamide-phosphate synthase: cbiB (HSRCO_0500).
Step 4: Adenosyl cobinamide <=> Adenosyl cobinamide phosphate. Reaction R05221 or R06558. No gene is listed for this step.
- Alternative to steps 3-4: Adenosyl cobyrinate hexaamide <=> Adenosyl cobinamide phosphate. Adenosyl cobyrinate hexaamide + D-1-Aminopropan-2-ol O-phosphate + ATP <=> Adenosyl cobinamide phosphate + ADP + Orthophosphate (R06529, EC 6.3.1.10). Catalysed by adenosylcobinamide-phosphate synthase: cbiB.
Step 5: Adenosyl cobinamide phosphate <=> Adenosine-GDP-cobinamide. Adenosyl cobinamide phosphate + GTP <=> Adenosine-GDP-cobinamide + Diphosphate (R05222, EC 2.7.7.62). Catalysed by adenosylcobinamide-phosphate guanylyltransferase: HSRCO_0498.
Step 6: New starting compound: Dimethylbenzimidazole <=> N1-(5-Phospho-alpha-D-ribosyl)-5,6-dimethylbenzimidazole. Reaction R04148. No gene is listed for this step.
Step 7: N1-(5-Phospho-alpha-D-ribosyl)-5,6-dimethylbenzimidazole <=> alpha-Ribazole. Reaction R04594. No gene is listed for this step.
Step 8: Adenosine-GDP-cobinamide + alpha-Ribazole <=> Cobamide coenzyme. Cobamide coenzyme + GMP <=> Adenosine-GDP-cobinamide + alpha-Ribazole (R05223, EC 2.7.8.26). Catalysed by adenosylcobinamide-GDP ribazoletransferase: cobS (HSRCO_0499).

Reaction sequence 43:
Step 1: UDP <=> dUDP. Reaction R02018 (nrdA, nrdA2), as in step 7 of reaction sequence 38.
Step 2: dUDP <=> dUTP. Reaction R02331 (ndk), as in step 8 of reaction sequence 38.
Step 3: dUTP <=> dUMP. dUTP + H2O <=> dUMP + Diphosphate (R02100, EC 3.6.1.23). Catalysed by dUTP diphosphatase: dcd (HSRCO_0582).
Step 4: dUMP <=> dTMP. 5,10-Methylenetetrahydrofolate + dUMP + NADPH + H+ <=> Tetrahydrofolate + dTMP + NADP+ (R06613, EC 2.1.1.148). Catalysed by thymidylate synthase (FAD): tHY1 (HSRCO_1505).
Step 5: dTMP <=> dTDP. ATP + dTMP <=> ADP + dTDP (R02094, EC 2.7.4.9). Catalysed by dTMP kinase: tmk (HSRCO_2576).
Step 6: dTDP <=> dTTP. ATP + dTDP <=> ADP + dTTP (R02093, EC 2.7.4.6). Catalysed by nucleoside-diphosphate kinase: ndk.

Reaction sequence 44 (genes listed for only part of it):
Step 1: Oxaloacetate + Propanoyl-CoA <=> 2-Methylcitrate. 2-Methylcitrate + CoA <=> Propanoyl-CoA + Oxaloacetate + H2O (R00931, EC 2.3.3.5). Catalysed by 2-methylcitrate synthase: gltA2.
Step 2: 2-Methylcitrate <=> 2-Methyl-trans-aconitate. Reaction R11263. No gene is listed for this step.
Step 3: 2-Methyl-trans-aconitate <=> (Z)-But-2-ene-1,2,3-tricarboxylate. Reaction R11264. No gene is listed for this step.
Step 4: (Z)-But-2-ene-1,2,3-tricarboxylate <=> (2S,3R)-3-Hydroxybutane-1,2,3-tricarboxylate. (2S,3R)-3-Hydroxybutane-1,2,3-tricarboxylate <=> (Z)-But-2-ene-1,2,3-tricarboxylate + H2O (R04425, EC 4.2.1.99). Catalysed by aconitate hydratase A / 2-methylisocitrate dehydratase: acnA.
Step 5: (2S,3R)-3-Hydroxybutane-1,2,3-tricarboxylate <=> Succinate. (2S,3R)-3-Hydroxybutane-1,2,3-tricarboxylate <=> Pyruvate + Succinate (R00409, EC 4.1.3.30). Catalysed by isocitrate/methylisocitrate lyase: prpB.
Step 6: Succinate <=> Fumarate. Reaction R02164 (sdhA, frdB, sdhC, sdhD), as in step 8 of reaction sequence 1.
Step 7: Fumarate <=> (S)-Malate. Reaction R01082 (fumC), as in step 9 of reaction sequence 1.
Step 8: (S)-Malate <=> Oxaloacetate. Reaction R00342 (mdh), as in step 10 of reaction sequence 1.

Reaction sequence 45 (genes listed for only part of it):
Step 1: Phosphoenolpyruvate + D-Erythrose 4-phosphate <=> 2-Dehydro-3-deoxy-D-arabino-heptonate 7-phosphate. Reaction R01826. No gene is listed for this step.
Step 2: 2-Dehydro-3-deoxy-D-arabino-heptonate 7-phosphate <=> 3-Dehydroquinate. Reaction R03083. No gene is listed for this step.
Step 3: 3-Dehydroquinate <=> 3-Dehydroshikimate. 3-Dehydroquinate <=> 3-Dehydroshikimate + H2O (R03084, EC 4.2.1.10). Catalysed by 3-dehydroquinate dehydratase I: aroD (HSRCO_0974).
Step 4: 3-Dehydroshikimate <=> Shikimate. Shikimate + NADP+ <=> 3-Dehydroshikimate + NADPH + H+ (R02413, EC 1.1.1.25). Catalysed by shikimate dehydrogenase: aroE (HSRCO_1026).
Step 5: Shikimate <=> Shikimate 3-phosphate. ATP + Shikimate <=> ADP + Shikimate 3-phosphate (R02412, EC 2.7.1.71). Catalysed by shikimate kinase: aroK2 (HSRCO_2033).
Step 6: Shikimate 3-phosphate <=> 5-O-(1-Carboxyvinyl)-3-phosphoshikimate. Phosphoenolpyruvate + Shikimate 3-phosphate <=> Orthophosphate + 5-O-(1-Carboxyvinyl)-3-phosphoshikimate (R03460, EC 2.5.1.19). Catalysed by 3-phosphoshikimate 1-carboxyvinyltransferase: aroA (HSRCO_2046).
Step 7: 5-O-(1-Carboxyvinyl)-3-phosphoshikimate <=> Chorismate. 5-O-(1-Carboxyvinyl)-3-phosphoshikimate <=> Chorismate + Orthophosphate (R01714, EC 4.2.3.5). Catalysed by chorismate synthase: aroC (HSRCO_2047).

Reaction sequence 46 (genes listed for only part of it):
Step 1: GTP <=> 2,5-Diamino-6-(5-phospho-D-ribosylamino)pyrimidin-4(3H)-one. Reaction R00425. No gene is listed for this step.
Step 2: 2,5-Diamino-6-(5-phospho-D-ribosylamino)pyrimidin-4(3H)-one => 2,5-Diamino-6-(5-phospho-D-ribitylamino)pyrimidin-4(3H)-one. 2,5-Diamino-6-(5-phospho-D-ribosylamino)pyrimidin-4(3H)-one + NADH + H+ <=> 2,5-Diamino-6-(5-phospho-D-ribitylamino)pyrimidin-4(3H)-one + NAD+ (R09375, EC 1.1.1.302). Catalysed by 2,5-diamino-6-(ribosylamino)-4(3H)-pyrimidinone 5'-phosphate reductase: ribD (HSRCO_2023). Alternatively: 2,5-Diamino-6-(5-phospho-D-ribosylamino)pyrimidin-4(3H)-one + NADPH + H+ <=> 2,5-Diamino-6-(5-phospho-D-ribitylamino)pyrimidin-4(3H)-one + NADP+ (R09376, EC 1.1.1.302). Catalysed by 2,5-diamino-6-(ribosylamino)-4(3H)-pyrimidinone 5'-phosphate reductase: ribD.
Step 3: 2,5-Diamino-6-(5-phospho-D-ribitylamino)pyrimidin-4(3H)-one <=> 5-Amino-6-(5'-phospho-D-ribitylamino)uracil. Reaction R09377. No gene is listed for this step.
Step 4: 5-Amino-6-(5'-phospho-D-ribitylamino)uracil <=> 5-Amino-6-(1-D-ribitylamino)uracil. Reaction R07280. No gene is listed for this step.
Step 5: New starting compound: D-Ribulose 5-phosphate <=> L-3,4-Dihydroxybutan-2-one 4-phosphate. D-Ribulose 5-phosphate <=> L-3,4-Dihydroxybutan-2-one 4-phosphate + Formate (R07281, EC 4.1.99.12). Catalysed by 3,4-dihydroxy 2-butanone 4-phosphate synthase: ribB (HSRCO_0354).
Step 6: 5-Amino-6-(1-D-ribitylamino)uracil + L-3,4-Dihydroxybutan-2-one 4-phosphate <=> 6,7-Dimethyl-8-(D-ribityl)lumazine. 5-Amino-6-(1-D-ribitylamino)uracil + L-3,4-Dihydroxybutan-2-one 4-phosphate <=> 6,7-Dimethyl-8-(D-ribityl)lumazine + 2 H2O + Orthophosphate (R04457, EC 2.5.1.78). Catalysed by 6,7-dimethyl-8-ribityllumazine synthase: ribH (HSRCO_1312).
Step 7: 6,7-Dimethyl-8-(D-ribityl)lumazine <=> Riboflavin. 2 6,7-Dimethyl-8-(D-ribityl)lumazine <=> Riboflavin + 5-Amino-6-(1-D-ribitylamino)uracil (R00066, EC 2.5.1.9). Catalysed by riboflavin synthase: ribC (HSRCO_0621).
Step 8: Riboflavin <=> FMN. Reaction R00549. No gene is listed for this step.
Step 9: FMN <=> FAD. ATP + FMN <=> Diphosphate + FAD (R00161, EC 2.7.7.2). Catalysed by FAD synthetase: tagD (HSRCO_1406).

Reaction sequence 47 (genes listed for only part of it):
Step 1: L-2-Aminoadipate <=> LysW-gamma-L-alpha-aminoadipate. Reaction R09775. No gene is listed for this step.
Step 2: LysW-gamma-L-alpha-aminoadipate <=> LysW-gamma-L-alpha-aminoadipyl 6-phosphate. LysW-gamma-L-alpha-aminoadipate + ATP <=> LysW-gamma-L-alpha-aminoadipyl 6-phosphate + ADP (R09776, EC 2.7.2.17). Catalysed by [amino group carrier protein]-L-2-aminoadipate/L-glutamate 6-kinase: argB.
Step 3: LysW-gamma-L-alpha-aminoadipyl 6-phosphate <=> LysW-gamma-L-alpha-aminoadipate 6-semialdehyde. LysW-gamma-L-alpha-aminoadipyl 6-phosphate + NADPH + H+ <=> LysW-gamma-L-alpha-aminoadipate 6-semialdehyde + NADP+ + Orthophosphate (R09777, EC 1.2.1.103). Catalysed by [amino group carrier protein]-6-phospho-L-2-aminoadipate/5-phospho-L-glutamate reductase: argC.
Step 4: LysW-gamma-L-alpha-aminoadipate 6-semialdehyde <=> LysW-gamma-L-lysine. LysW-gamma-L-alpha-aminoadipate 6-semialdehyde + L-Glutamate <=> LysW-gamma-L-lysine + 2-Oxoglutarate (R09778, EC 2.6.1.118). Catalysed by [amino-group carrier protein]-gamma-(L-lysyl/L-ornithyl)-L-glutamate aminotransferase: argD.
Step 5: LysW-gamma-L-lysine <=> L-Lysine. LysW-gamma-L-lysine + H2O <=> L-Lysine + alpha-Aminoadipate carrier protein LysW (R09779, EC 3.5.1.130). Catalysed by [amino group carrier protein]-lysine/ornithine hydrolase: argE4.

Reaction sequence 48 (genes listed for only part of it):
Step 1: IMP <=> Xanthosine 5'-phosphate. IMP + NAD+ + H2O <=> Xanthosine 5'-phosphate + NADH + H+ (R01130, EC 1.1.1.205). Catalysed by IMP dehydrogenase: guaB (HSRCO_0083), guaB2 (HSRCO_1771).
Step 2: Xanthosine 5'-phosphate <=> GMP. ATP + Xanthosine 5'-phosphate + Ammonia <=> AMP + Diphosphate + GMP (R01230, EC 6.3.5.2). Catalysed by GMP synthase (glutamine-hydrolysing): guaA (HSRCO_0127), guaA2 (HSRCO_0904), guaA3 (HSRCO_2516), guaA4 (HSRCO_2754). Alternatively: ATP + Xanthosine 5'-phosphate + L-Glutamine + H2O <=> AMP + Diphosphate + GMP + L-Glutamate (R01231, EC 6.3.5.2). Catalysed by GMP synthase (glutamine-hydrolysing): guaA, guaA2, guaA3, guaA4.
Step 3: GMP <=> GDP. Reaction R00332. No gene is listed for this step.
Step 4: GDP <=> GTP. ATP + GDP <=> ADP + GTP (R00330, EC 2.7.4.6). Catalysed by nucleoside-diphosphate kinase: ndk.

Reaction sequence 49:
Step 1: Chorismate <=> Prephenate (R01715, EC 5.4.99.5). Catalysed by chorismate mutase: pheA (HSRCO_2034).
Step 2: Prephenate <=> Phenylpyruvate. Prephenate <=> Phenylpyruvate + H2O + CO2 (R01373, EC 4.2.1.51). Catalysed by prephenate dehydratase: pheA2 (HSRCO_2692).
Step 3: Phenylpyruvate <=> L-Phenylalanine. L-Phenylalanine + 2-Oxoglutarate <=> Phenylpyruvate + L-Glutamate (R00694, EC 2.6.1.1, 2.6.1.9). Catalysed by aspartate aminotransferase: HSRCO_0893, HSRCO_1118, HSRCO_1311; histidinol-phosphate aminotransferase: hisC2.

Reaction sequence 50:
Step 1: Chorismate <=> Prephenate. Reaction R01715 (pheA), as in step 1 of reaction sequence 49.
Step 2: Prephenate <=> 3-(4-Hydroxyphenyl)pyruvate. Prephenate + NAD+ <=> 3-(4-Hydroxyphenyl)pyruvate + CO2 + NADH + H+ (R01728, EC 1.3.1.12). Catalysed by prephenate dehydrogenase: tyrA (HSRCO_2042).
Step 3: 3-(4-Hydroxyphenyl)pyruvate <=> L-Tyrosine. L-Tyrosine + 2-Oxoglutarate <=> 3-(4-Hydroxyphenyl)pyruvate + L-Glutamate (R00734, EC 2.6.1.1, 2.6.1.9). Catalysed by aspartate aminotransferase: HSRCO_0893, HSRCO_1118, HSRCO_1311; histidinol-phosphate aminotransferase: hisC2.

Reaction sequence 51 (genes listed for only part of it):
Step 1: D-Gluconic acid <=> 2-Dehydro-3-deoxy-D-gluconate. D-Gluconic acid <=> 2-Dehydro-3-deoxy-D-gluconate + H2O (R01538, EC 4.2.1.140). Catalysed by gluconate/galactonate dehydratase: rspA5 (HSRCO_2771).
Step 2: 2-Dehydro-3-deoxy-D-gluconate <=> D-Glyceraldehyde + Pyruvate. Reaction R08570. No gene is listed for this step.
Step 3: New starting compound: D-Galactonate <=> 2-Dehydro-3-deoxy-D-galactonate. D-Galactonate <=> 2-Dehydro-3-deoxy-D-galactonate + H2O (R03033, EC 4.2.1.140). Catalysed by gluconate/galactonate dehydratase: rspA5.
Step 4: 2-Dehydro-3-deoxy-D-galactonate <=> D-Glyceraldehyde + Pyruvate. Reaction R10616. No gene is listed for this step.
Step 5: D-Glyceraldehyde <=> D-Glycerate. D-Glyceraldehyde + H2O + Oxidized ferredoxin <=> D-Glycerate + H+ + Reduced ferredoxin (R08571, EC 1.2.7.5). Catalysed by aldehyde:ferredoxin oxidoreductase: HSRCO_0419, HSRCO_0801, HSRCO_2418, HSRCO_2476, HSRCO_2592.

Reaction sequence 52 (genes listed for only part of it):
Step 1: beta-D-Glucose 6-phosphate <=> D-Glucono-1,5-lactone 6-phosphate. beta-D-Glucose 6-phosphate + NAD+ <=> D-Glucono-1,5-lactone 6-phosphate + NADH + H+ (R10907, EC 1.1.1.388). Catalysed by NAD+ dependent glucose-6-phosphate dehydrogenase: wcaG (HSRCO_0778).
Step 2: D-Glucono-1,5-lactone 6-phosphate <=> 6-Phospho-D-gluconate. Reaction R02035. No gene is listed for this step.
Step 3: 6-Phospho-D-gluconate <=> D-Ribulose 5-phosphate. 6-Phospho-D-gluconate + NADP+ <=> D-Ribulose 5-phosphate + CO2 + NADPH + H+ (R01528, EC 1.1.1.44). Catalysed by 6-phosphogluconate dehydrogenase: gnd (HSRCO_0445). Alternatively: 6-Phospho-D-gluconate + NAD+ <=> D-Ribulose 5-phosphate + CO2 + NADH + H+ (R10221, EC 1.1.1.343). Catalysed by 6-phosphogluconate dehydrogenase: gnd.

Reaction sequence 53 (genes listed for only part of it):
Step 1: D-Fructose 6-phosphate <=> D-Glucosamine 6-phosphate. L-Glutamine + D-Fructose 6-phosphate <=> L-Glutamate + D-Glucosamine 6-phosphate (R00768, EC 2.6.1.16). Catalysed by glutamine---fructose-6-phosphate transaminase (isomerizing): glmS (HSRCO_1682), glmS2 (HSRCO_1830).
Step 2: D-Glucosamine 6-phosphate <=> alpha-D-Glucosamine 1-phosphate. Reaction R02060. No gene is listed for this step.
Step 3: alpha-D-Glucosamine 1-phosphate <=> N-Acetyl-alpha-D-glucosamine 1-phosphate. Acetyl-CoA + alpha-D-Glucosamine 1-phosphate <=> CoA + N-Acetyl-alpha-D-glucosamine 1-phosphate (R05332, EC 2.3.1.157). Catalysed by UDP-N-acetylglucosamine diphosphorylase / glucose-1-phosphate thymidylyltransferase / UDP-N-acetylgalactosamine diphosphorylase / glucosamine-1-phosphate N-acetyltransferase / galactosamine-1-phosphate N-acetyltransferase: gcd1-2, gcd1-3.
Step 4: N-Acetyl-alpha-D-glucosamine 1-phosphate <=> UDP-N-acetyl-alpha-D-glucosamine. UTP + N-Acetyl-alpha-D-glucosamine 1-phosphate <=> Diphosphate + UDP-N-acetyl-alpha-D-glucosamine (R00416, EC 2.7.7.23). Catalysed by UDP-N-acetylglucosamine diphosphorylase / glucose-1-phosphate thymidylyltransferase / UDP-N-acetylgalactosamine diphosphorylase / glucosamine-1-phosphate N-acetyltransferase / galactosamine-1-phosphate N-acetyltransferase: gcd1-2, gcd1-3.

Reaction sequence 54 (genes listed for only part of it):
Step 1: D-Fructose 6-phosphate <=> D-Mannose 6-phosphate. Reaction R00772. No gene is listed for this step.
Step 2: D-Mannose 6-phosphate <=> D-Mannose 1-phosphate (R01818, EC 5.4.2.8). Catalysed by phosphomannomutase / phosphoglucomutase: manB (HSRCO_0204).
Step 3: D-Mannose 1-phosphate <=> GDP-mannose. GTP + D-Mannose 1-phosphate <=> Diphosphate + GDP-mannose (R00885, EC 2.7.7.13). Catalysed by mannose-1-phosphate guanylyltransferase: manC (HSRCO_0230).
Step 4: GDP-mannose <=> GDP-4-dehydro-6-deoxy-D-mannose. Reaction R00888. No gene is listed for this step.
Step 5: GDP-4-dehydro-6-deoxy-D-mannose <=> GDP-4-amino-4,6-dideoxy-alpha-D-mannose. GDP-4-amino-4,6-dideoxy-alpha-D-mannose + 2-Oxoglutarate <=> GDP-4-dehydro-6-deoxy-D-mannose + L-Glutamate (R10460, EC 2.6.1.102). Catalysed by perosamine synthetase: wecE2 (HSRCO_1839).

Reaction sequence 55 (genes listed for only part of it):
Step 1: D-Fructose 6-phosphate <=> D-Glucosamine 6-phosphate. Reaction R00768 (glmS, glmS2), as in step 1 of reaction sequence 53.
Step 2: D-Glucosamine 6-phosphate <=> D-Galactosamine 6-phosphate. Reaction R12220. No gene is listed for this step.
Step 3: D-Galactosamine 6-phosphate <=> alpha-D-Galactosamine 1-phosphate. Reaction R12221. No gene is listed for this step.
Step 4: alpha-D-Galactosamine 1-phosphate <=> N-Acetyl-alpha-D-galactosamine 1-phosphate. Acetyl-CoA + alpha-D-Galactosamine 1-phosphate <=> CoA + N-Acetyl-alpha-D-galactosamine 1-phosphate (R12242, EC 2.3.1.276). Catalysed by UDP-N-acetylglucosamine diphosphorylase / glucose-1-phosphate thymidylyltransferase / UDP-N-acetylgalactosamine diphosphorylase / glucosamine-1-phosphate N-acetyltransferase / galactosamine-1-phosphate N-acetyltransferase: gcd1-2, gcd1-3.
Step 5: N-Acetyl-alpha-D-galactosamine 1-phosphate <=> UDP-N-acetyl-D-galactosamine. UTP + N-Acetyl-alpha-D-galactosamine 1-phosphate <=> Diphosphate + UDP-N-acetyl-D-galactosamine (R10183, EC 2.7.7.83). Catalysed by UDP-N-acetylglucosamine diphosphorylase / glucose-1-phosphate thymidylyltransferase / UDP-N-acetylgalactosamine diphosphorylase / glucosamine-1-phosphate N-acetyltransferase / galactosamine-1-phosphate N-acetyltransferase: gcd1-2, gcd1-3.

Reaction sequence 56 (genes listed for only part of it):
Step 1: 3-Phospho-D-glycerate <=> 3-Phosphonooxypyruvate. 3-Phospho-D-glycerate + NAD+ <=> 3-Phosphonooxypyruvate + NADH + H+ (R01513, EC 1.1.1.95). Catalysed by D-3-phosphoglycerate dehydrogenase / 2-oxoglutarate reductase: serA (HSRCO_0029), serA4 (HSRCO_1802), serA6 (HSRCO_2866).
Step 2: 3-Phosphonooxypyruvate <=> O-Phospho-L-serine. Reaction R04173. No gene is listed for this step.
Step 3: O-Phospho-L-serine <=> L-Serine. O-Phospho-L-serine + H2O <=> L-Serine + Orthophosphate (R00582, EC 3.1.3.3). Catalysed by phosphoserine phosphatase: serB (HSRCO_2867).

Reaction sequence 57 (genes listed for only part of it):
Step 1: L-Methionine <=> S-Adenosyl-L-methionine. Orthophosphate + Diphosphate + S-Adenosyl-L-methionine <=> ATP + L-Methionine + H2O (R00177, EC 2.5.1.6). Catalysed by S-adenosylmethionine synthetase: metK (HSRCO_2118).
Step 2: S-Adenosyl-L-methionine <=> S-Adenosyl-L-homocysteine. Reaction R04858. No gene is listed for this step.
Step 3: S-Adenosyl-L-homocysteine <=> L-Homocysteine. S-Adenosyl-L-homocysteine + H2O <=> Adenosine + L-Homocysteine (R00192, EC 3.13.2.1). Catalysed by adenosylhomocysteinase: sam1 (HSRCO_2724).
Step 4: L-Serine + L-Homocysteine <=> L-Cystathionine. Reaction R01290. No gene is listed for this step.

Reaction sequence 58 (genes listed for only part of it):
Step 1: L-Arginine <=> Agmatine. L-Arginine <=> Agmatine + CO2 (R00566, EC 4.1.1.19). Catalysed by arginine decarboxylase: pdaD (HSRCO_0241).
Step 2: Agmatine <=> Putrescine. Agmatine + H2O <=> Putrescine + Urea (R01157, EC 3.5.3.11). Catalysed by agmatinase: speB (HSRCO_1804), efp (HSRCO_2447).
Step 3: New starting compound: S-Adenosyl-L-methionine <=> S-Adenosylmethioninamine. Reaction R00178. No gene is listed for this step.
Step 4: S-Adenosylmethioninamine + Putrescine <=> Spermidine. Reaction R01920. No gene is listed for this step.

Reaction sequence 59 (genes listed for only part of it):
Step 1: Octanoyl-[acp] <=> [Lipoyl-carrier protein E2]-N6-octanoyl-L-lysine. Reaction R12427. No gene is listed for this step.
Step 2: [Lipoyl-carrier protein E2]-N6-octanoyl-L-lysine <=> Enzyme N6-(dihydrolipoyl)lysine. [Lipoyl-carrier protein E2]-N6-octanoyl-L-lysine + [Fe-S] cluster scaffold protein carrying a [4Fe-4S]2+ cluster + 2 S-Adenosyl-L-methionine + 2 Reduced [2Fe-2S] ferredoxin + 8 H+ <=> Enzyme N6-(dihydrolipoyl)lysine + [Fe-S] cluster scaffold protein + 2 Hydrogen sulfide + 4 Fe2+ + 2 L-Methionine + 2 5'-Deoxyadenosine + 2 Oxidized [2Fe-2S] ferredoxin (R12423, EC 2.8.1.8). Catalysed by lipoyl synthase: lipA (HSRCO_2687).
Step 3: From the substrate of step 1: Octanoyl-[acp] <=> [Glycine cleavage system H]-N6-octanoyl-L-lysine. Reaction R12428. No gene is listed for this step.
Step 4: [Glycine cleavage system H]-N6-octanoyl-L-lysine <=> Dihydrolipoylprotein. [Glycine cleavage system H]-N6-octanoyl-L-lysine + [Fe-S] cluster scaffold protein carrying a [4Fe-4S]2+ cluster + 2 S-Adenosyl-L-methionine + 2 Reduced [2Fe-2S] ferredoxin + 8 H+ <=> Dihydrolipoylprotein + [Fe-S] cluster scaffold protein + 2 Hydrogen sulfide + 4 Fe2+ + 2 L-Methionine + 2 5'-Deoxyadenosine + 2 Oxidized [2Fe-2S] ferredoxin (R12424, EC 2.8.1.8). Catalysed by lipoyl synthase: lipA.

Reaction sequence 60 (genes listed for only part of it):
Step 1: UDP-glucose <=> UDP-glucuronate. UDP-glucose + H2O + 2 NAD+ <=> UDP-glucuronate + 2 NADH + 2 H+ (R00286, EC 1.1.1.22). Catalysed by UDPglucose 6-dehydrogenase: ugd (HSRCO_1792).
Step 2: UDP-glucuronate <=> UDP-D-xylose. UDP-glucuronate <=> UDP-D-xylose + CO2 (R01384, EC 4.1.1.35). Catalysed by UDP-glucuronate decarboxylase: wcaG6.
Step 3: UDP-D-xylose <=> UDP-L-arabinose. Reaction R01473. No gene is listed for this step.

Further reactions:
- Acetoacetyl-[acp] <=> (3R)-3-Hydroxybutanoyl-[acyl-carrier protein]. (3R)-3-Hydroxybutanoyl-[acyl-carrier protein] + NADP+ <=> Acetoacetyl-[acp] + NADPH + H+ (R04533, EC 1.1.1.100). Catalysed by 3-oxoacyl-[acyl-carrier protein] reductase: fabG2 (HSRCO_0039), fabG3 (HSRCO_0062), fabG8 (HSRCO_1463), fabG13 (HSRCO_2768).
- 3-Oxohexanoyl-[acp] <=> (3R)-3-Hydroxyhexanoyl-[acyl-carrier protein]. (3R)-3-Hydroxyhexanoyl-[acyl-carrier protein] + NADP+ <=> 3-Oxohexanoyl-[acp] + NADPH + H+ (R04953, EC 1.1.1.100). Catalysed by 3-oxoacyl-[acyl-carrier protein] reductase: fabG2, fabG3, fabG8, fabG13.
- 3-Oxooctanoyl-[acp] <=> (3R)-3-Hydroxyoctanoyl-[acyl-carrier protein]. (3R)-3-Hydroxyoctanoyl-[acyl-carrier protein] + NADP+ <=> 3-Oxooctanoyl-[acp] + NADPH + H+ (R04536, EC 1.1.1.100). Catalysed by 3-oxoacyl-[acyl-carrier protein] reductase: fabG2, fabG3, fabG8, fabG13.
- 3-Oxodecanoyl-[acp] <=> (3R)-3-Hydroxydecanoyl-[acyl-carrier protein]. (3R)-3-Hydroxydecanoyl-[acyl-carrier protein] + NADP+ <=> 3-Oxodecanoyl-[acp] + NADPH (R04534, EC 1.1.1.100). Catalysed by 3-oxoacyl-[acyl-carrier protein] reductase: fabG2, fabG3, fabG8, fabG13.
- 3-Oxododecanoyl-[acp] <=> (3R)-3-Hydroxydodecanoyl-[acyl-carrier protein]. (3R)-3-Hydroxydodecanoyl-[acyl-carrier protein] + NADP+ <=> 3-Oxododecanoyl-[acp] + NADPH + H+ (R04964, EC 1.1.1.100). Catalysed by 3-oxoacyl-[acyl-carrier protein] reductase: fabG2, fabG3, fabG8, fabG13.
- 3-Oxotetradecanoyl-[acp] <=> (3R)-3-Hydroxytetradecanoyl-[acyl-carrier protein]. (3R)-3-Hydroxytetradecanoyl-[acyl-carrier protein] + NADP+ <=> 3-Oxotetradecanoyl-[acp] + NADPH + H+ (R04566, EC 1.1.1.100). Catalysed by 3-oxoacyl-[acyl-carrier protein] reductase: fabG2, fabG3, fabG8, fabG13.
- 3-Oxohexadecanoyl-[acp] <=> (3R)-3-Hydroxypalmitoyl-[acyl-carrier protein]. (3R)-3-Hydroxypalmitoyl-[acyl-carrier protein] + NADP+ <=> 3-Oxohexadecanoyl-[acp] + NADPH + H+ (R04543, EC 1.1.1.100). Catalysed by 3-oxoacyl-[acyl-carrier protein] reductase: fabG2, fabG3, fabG8, fabG13.
- Acetyl-CoA <=> Malonyl-CoA. ATP + Acetyl-CoA + HCO3- <=> ADP + Orthophosphate + Malonyl-CoA (R00742, EC 6.4.1.2). Catalysed by acetyl-CoA/propionyl-CoA/long-chain acyl-CoA carboxylase, biotin carboxylase, biotin carboxyl carrier protein: HSRCO_2262; acetyl-CoA/propionyl-CoA carboxylase carboxyl transferase subunit: HSRCO_2264; acetyl-CoA/propionyl-CoA carboxylase, PccX subunit: HSRCO_2263.
- trans,trans-Farnesyl diphosphate <=> Presqualene diphosphate. 2 trans,trans-Farnesyl diphosphate <=> Diphosphate + Presqualene diphosphate (R00702, EC 2.5.1.21). Catalysed by farnesyl-diphosphate farnesyltransferase: erg9-2 (HSRCO_0694).
- Presqualene diphosphate <=> Squalene. Presqualene diphosphate + NADPH + H+ <=> Diphosphate + Squalene + NADP+ (R02872, EC 2.5.1.21). Catalysed by farnesyl-diphosphate farnesyltransferase: erg9-2.
- 3-Oxo-OPC8-CoA <=> OPC6-CoA. OPC6-CoA + Acetyl-CoA <=> CoA + 3-Oxo-OPC8-CoA (R07891, EC 2.3.1.16). Catalysed by acetyl-CoA acyltransferase: paaJ3, paaJ4.
- 3-Oxo-OPC6-CoA <=> OPC4-CoA. OPC4-CoA + Acetyl-CoA <=> CoA + 3-Oxo-OPC6-CoA (R07895, EC 2.3.1.16). Catalysed by acetyl-CoA acyltransferase: paaJ3, paaJ4.
- 3-Oxo-OPC4-CoA <=> (+)-7-Isojasmonic acid CoA. (+)-7-Isojasmonic acid CoA + Acetyl-CoA <=> CoA + 3-Oxo-OPC4-CoA (R07899, EC 2.3.1.16). Catalysed by acetyl-CoA acyltransferase: paaJ3, paaJ4.

Name of this pathway: Metabolic pathways - Halanaeroarchaeum sp. HSR-CO
KEGG pathway hahs01100
